2-Oxocarboxylic acid metabolism - Wolbachia endosymbiont of Anopheles demeilloni
KEGG pathway wep01210
Organism: Wolbachia endosymbiont of Anopheles demeilloni (Prokaryotes > Bacteria > Alphaproteobacteria > Wolbachia)
Derived from the reference map by orthology, which does not show that the pathway is active here.
Class: Pathway map

[Citrate cycle, first carbon oxidation, oxaloacetate => 2-oxoglutarate (module M00010, complete in this genome)]
(1) Oxaloacetate + Acetyl-CoA => Citrate. Citrate + CoA <=> Acetyl-CoA + H2O + Oxaloacetate (R00351, EC 2.3.3.1). Catalysed by citrate synthase: JSQ73_004995.
(2) Citrate => Isocitrate. Citrate <=> cis-Aconitate + H2O (R01325, EC 4.2.1.3). Catalysed by aconitate hydratase A / 2-methylisocitrate dehydratase: acnA (JSQ73_005330). Then: Isocitrate <=> cis-Aconitate + H2O (R01900, EC 4.2.1.3). Catalysed by aconitate hydratase A / 2-methylisocitrate dehydratase: acnA. Alternatively: Citrate <=> Isocitrate (R01324, EC 4.2.1.3). Catalysed by aconitate hydratase A / 2-methylisocitrate dehydratase: acnA.
(3) Isocitrate => 2-Oxoglutarate. Isocitrate + NADP+ <=> Oxalosuccinate + NADPH + H+ (R01899, EC 1.1.1.42). Catalysed by isocitrate dehydrogenase: icd (JSQ73_002980). Then: Oxalosuccinate <=> 2-Oxoglutarate + CO2 (R00268, EC 1.1.1.42). Catalysed by isocitrate dehydrogenase: icd. Alternatively: Isocitrate + NADP+ <=> 2-Oxoglutarate + CO2 + NADPH + H+ (R00267, EC 1.1.1.42). Catalysed by isocitrate dehydrogenase: icd.

[Further reactions]
- N-Acetyl-L-glutamate => N-Acetyl-L-glutamate 5-phosphate. ATP + N-Acetyl-L-glutamate <=> ADP + N-Acetyl-L-glutamate 5-phosphate (R02649, EC 2.7.2.8). Catalysed by acetylglutamate kinase: argB (JSQ73_000785).
- N-Acetyl-L-glutamate 5-semialdehyde => N-Acetylornithine. N-Acetylornithine + 2-Oxoglutarate <=> N-Acetyl-L-glutamate 5-semialdehyde + L-Glutamate (R02283, EC 2.6.1.11). Catalysed by acetylornithine/N-succinyldiaminopimelate aminotransferase: JSQ73_003880, JSQ73_004060.
- L-Aspartate => 4-Phospho-L-aspartate. ATP + L-Aspartate <=> ADP + 4-Phospho-L-aspartate (R00480, EC 2.7.2.4). Catalysed by aspartate kinase: JSQ73_004560.
- 4-Phospho-L-aspartate => L-Aspartate 4-semialdehyde. L-Aspartate 4-semialdehyde + Orthophosphate + NADP+ <=> 4-Phospho-L-aspartate + NADPH + H+ (R02291, EC 1.2.1.11). Catalysed by aspartate-semialdehyde dehydrogenase: JSQ73_003740.
- Links 2-Oxoglutarate + L-Phenylalanine and L-Glutamate + Phenylpyruvate. L-Phenylalanine + 2-Oxoglutarate <=> Phenylpyruvate + L-Glutamate (R00694, EC 2.6.1.1). Catalysed by aspartate aminotransferase: JSQ73_002710.
- Links 2-Oxoglutarate + L-Tyrosine and L-Glutamate + 3-(4-Hydroxyphenyl)pyruvate. L-Tyrosine + 2-Oxoglutarate <=> 3-(4-Hydroxyphenyl)pyruvate + L-Glutamate (R00734, EC 2.6.1.1). Catalysed by aspartate aminotransferase: JSQ73_002710.
- 2-Oxoglutarate => Succinyl-CoA. 2-Oxoglutarate + CoA + NAD+ <=> Succinyl-CoA + CO2 + NADH + H+ (R08549, EC 1.2.1.105). Catalysed by 2-oxoglutarate dehydrogenase E1 component: JSQ73_002230; dihydrolipoyl dehydrogenase: lpdA (JSQ73_000190), lpdA (JSQ73_004590); 2-oxoglutarate dehydrogenase E2 component (dihydrolipoamide succinyltransferase): odhB (JSQ73_000310).
- 2-Oxoadipate => Glutaryl-CoA. 2-Oxoadipate + CoA + NAD+ <=> Glutaryl-CoA + CO2 + NADH + H+ (R01933, EC 1.2.1.-). Catalysed by dihydrolipoyl dehydrogenase: lpdA; 2-oxoglutarate dehydrogenase E2 component (dihydrolipoamide succinyltransferase): odhB.
- Pyruvate => Acetyl-CoA. Pyruvate + CoA + NAD+ <=> Acetyl-CoA + CO2 + NADH + H+ (R00209, EC 1.2.1.104). Catalysed by pyruvate dehydrogenase E1 component subunit alpha: pdhA (JSQ73_000205); pyruvate dehydrogenase E1 component subunit beta: JSQ73_001745; dihydrolipoyl dehydrogenase: lpdA; pyruvate dehydrogenase E2 component (dihydrolipoyllysine-residue acetyltransferase): JSQ73_004095.
- 3-Methyl-2-oxobutanoic acid => 2-Methylpropanoyl-CoA. 3-Methyl-2-oxobutanoic acid + CoA + NAD+ <=> 2-Methylpropanoyl-CoA + CO2 + NADH + H+ (R01210, EC 1.2.1.25). Catalysed by dihydrolipoyl dehydrogenase: lpdA.
- (S)-3-Methyl-2-oxopentanoic acid => (S)-2-Methylbutanoyl-CoA. (S)-3-Methyl-2-oxopentanoic acid + CoA + NAD+ <=> (S)-2-Methylbutanoyl-CoA + CO2 + NADH + H+ (R03171, EC 1.2.1.25). Catalysed by dihydrolipoyl dehydrogenase: lpdA.
- Oxaloacetate <=> L-Aspartate. L-Aspartate + 2-Oxoglutarate <=> Oxaloacetate + L-Glutamate (R00355, EC 2.6.1.1). Catalysed by aspartate aminotransferase: JSQ73_002710.
- 4-Methyl-2-oxopentanoate => 3-Methylbutanoyl-CoA. 4-Methyl-2-oxopentanoate + CoA + NAD+ <=> 3-Methylbutanoyl-CoA + CO2 + NADH + H+ (R01651, EC 1.2.1.25). Catalysed by dihydrolipoyl dehydrogenase: lpdA.

[Modules complete in this genome]
- Citrate cycle, first carbon oxidation, oxaloacetate => 2-oxoglutarate (M00010)
- Citrate cycle, second carbon oxidation, 2-oxoglutarate => oxaloacetate (M00011)
- Pyruvate oxidation, pyruvate => acetyl-CoA (M00307)
